One subsystem of 1262914.0 (lanl/friendlyNets), a genome-scale metabolic model of Phascolarctobacterium sp. CAG:207: 4 reactions and 1 gene.
The model file names no subsystems; reactions are grouped by the subsystem or pathway that their identifiers have in BiGG, VMH, KEGG or MetaCyc, so a group may be only a fragment of its pathway.

1. GTP 7,8-8,9-dihydrolase, EC 3.5.4.16
   H2O + GTP => Formate + H+ + 7,8-Dihydroneopterin 3'-triphosphate  (cytosol)
   Genes: CDB45611.1

2. 1,4-dihydroxy-2-naphthoate octaprenyltransferase, EC 2.5.1.74
   1-4-Dihydroxy-2-naphthoate + Farnesylfarnesylgeraniol => CO2 + PPi + 2-Demethylmenaquinol 8  (cytosol)

3. S-adenosylmethione:2-demthylmenaquinole methyltransferase (menaquinone 8), EC 2.1.1.163
   S-Adenosyl-L-methionine + 2-Demethylmenaquinol 8 => S-Adenosyl-homocysteine + H+ + Menaquinol 8  (cytosol)

4. 5-demethylubiquinone-8 methyltransferase, EC 2.1.1.64
   S-Adenosyl-L-methionine + 2-Octaprenyl-3-methyl-5-hydroxy-6-methoxy-1,4-benzoquinone => S-Adenosyl-homocysteine + H+ + Ubiquinol-8  (cytosol)

Subsystem: superpathway of chorismate metabolism